One subsystem of SRR9220662.asm1 (Gibbons-Lab/2021_microbiome_course_data), a genome-scale metabolic model of an organism or community that the file does not name: 5 reactions and 6 genes.
The model file names no subsystems; reactions are grouped by the subsystem or pathway that their identifiers have in BiGG, VMH, KEGG or MetaCyc, so a group may be only a fragment of its pathway.

1. Dihydrofolate:NAD+ oxidoreductase, EC 1.5.1.3
   Folate + H+ + NADH → 7,8-Dihydrofolate + NAD+  (cytosol)
   Genes: k141_118_174 or k141_73_149

2. Dihydroneopterin aldolase
   Dihydroneopterin → 2 Amino 4 hydroxy 6 hydroxymethyl 7 8 dihydropteridine + Glycolaldehyde  (cytosol)
   Genes: k141_178_48 or k141_73_59

3. Dihydropteroate synthase
   2 Amino 4 hydroxy 6 hydroxymethyl 7 8 dihydropteridine + 4-Aminobenzoate → Dihydropteroate + H2O  (cytosol)
   Genes: k141_124_5 or k141_178_160

4. 5,6,7,8-Tetrahydrofolate:NAD+ oxidoreductase, EC 1.5.1.3
   Folate + 2 H+ + 2 NADH → 2 NAD+ + 5,6,7,8-Tetrahydrofolate  (cytosol)
   Genes: k141_118_174 or k141_73_149

5. 5,6,7,8-Tetrahydrofolate:NADP+ oxidoreductase, EC 1.5.1.3
   Folate + 2 H+ + 2 NADPH → 2 NADP+ + 5,6,7,8-Tetrahydrofolate  (cytosol)
   Genes: k141_118_174 or k141_73_149

Subsystem: Folate biosynthesis